A KEGG organism pathway
Organism: Polaribacter litorisediminis (Prokaryotes > Bacteria > Bacteroidota > Polaribacter)
Projected from a reference pathway through KEGG orthologs, so not all of it need apply to this organism.

Reactions:
- Sulfate => Adenylyl sulfate. ATP + Sulfate <=> Diphosphate + Adenylyl sulfate (R00529, EC 2.7.7.4). Catalysed by sulfate adenylyltransferase subunit 1: K8354_09845; sulfate adenylyltransferase subunit 2: cysD (K8354_09850).
- Adenylyl sulfate => 3'-Phosphoadenylyl sulfate. ATP + Adenylyl sulfate <=> ADP + 3'-Phosphoadenylyl sulfate (R00509, EC 2.7.1.25). Catalysed by adenylylsulfate kinase: cysC (K8354_09855).

This pathway is Sulfur cycle - Polaribacter litorisediminis.
KEGG pathway plit01320
Class: Pathway map
